# Cardiolipin Biosynthesis CL(12:0/16:0/18:2(9Z,11Z)/a-25:0) (PW266874)

Organism: Mus musculus
Category: Metabolic
Propagated by homology from PW192382

## Summary
Cardiolipin (CL) is an important component of the inner mitochondrial membrane where it constitutes about 20% of the total lipid composition. It is essential for the optimal function of numerous enzymes that are involved in mitochondrial energy metabolism (Wikipedia). Cardiolipin biosynthesis occurs mainly in the mitochondria, but there also exists an alternative synthesis route for CDP-diacylglycerol that takes place in the endoplasmic reticulum. This second route may supplement this pathway. All membrane-localized enzymes are coloured dark green in the image. First, dihydroxyacetone phosphate (or glycerone phosphate) from glycolysis is used by the cytosolic enzyme glycerol-3-phosphate dehydrogenase [NAD(+)] to synthesize sn-glycerol 3-phosphate. Second, the mitochondrial outer membrane enzyme glycerol-3-phosphate acyltransferase esterifies an acyl-group to the sn-1 position of sn-glycerol 3-phosphate to form 1-acyl-sn-glycerol 3-phosphate (lysophosphatidic acid or LPA). Third, the enzyme 1-acyl-sn-glycerol-3-phosphate acyltransferase converts LPA into phosphatidic acid (PA or 1,2-diacyl-sn-glycerol 3-phosphate) by esterifying an acyl-group to the sn-2 position of the glycerol backbone. PA is then transferred to the inner mitochondrial membrane to continue cardiolipin synthesis. Fourth, magnesium-dependent phosphatidate cytidylyltransferase catalyzes the conversion of PA into CDP-diacylglycerol. Fifth, CDP-diacylglycerol--glycerol-3-phosphate 3-phosphatidyltransferase synthesizes phosphatidylglycerophosphate (PGP). Sixth, phosphatidylglycerophosphatase and protein-tyrosine phosphatase dephosphorylates PGP to form phosphatidylglycerol (PG). Last, cardiolipin synthase catalyzes the synthesis of cardiolipin by transferring a phosphatidyl group from a second CDP-diacylglycerol to PG. It requires a divalent metal cation cofactor.

## Proteins
Glycerol-3-phosphate dehydrogenase [NAD(+)], cytoplasmic (Gpd1, P13707); Glycerol-3-phosphate dehydrogenase [NAD(+)], cytoplasmic (Gpd1, Q5DTS5); 1-Acyl-sn-glycerol-3-phosphate acyltransferase epsilon (Agpat5, Q9D1E8); 1-acyl-sn-glycerol-3-phosphate acyltransferase epsilon (Agpat5, Q8CGN6); Phosphatidate cytidylyltransferase 2 (Cds2, Q99L43); Phosphatidate cytidylyltransferase 2 (Cds2, Q6NSU1); CDP-diacylglycerol--glycerol-3-phosphate 3-phosphatidyltransferase, mitochondrial (Pgs1, Q8BHF7); CDP-diacylglycerol--glycerol-3-phosphate 3-phosphatidyltransferase, mitochondrial (Pgs1, Q8R4R7); Phosphatidylglycerophosphatase and protein-tyrosine phosphatase 1 (Ptpmt1, Q66GT5); Phosphatidylglycerophosphatase and protein-tyrosine phosphatase 1 (Ptpmt1, Q9D622); Glycerol-3-phosphate acyltransferase; Cardiolipin synthase

## Genes in the diagram
Gpam, Crls1

## Metabolites
CDP-DG(12:0/16:0); CDP-DG(18:2(9Z,11Z)/a-25:0); Coenzyme A; Cytidine monophosphate; Cytidine triphosphate; Dihydroxyacetone phosphate; Glycerol 3-phosphate; Hydrogen Ion; Lauroyl-CoA; LysoPA(12:0/0:0); NAD; NADH; PA(12:0/16:0); PG(16:0/16:0); PGP(12:0/16:0); Phosphate; Pyrophosphate; Water

## Reactions among these elements
1. Dihydroxyacetone phosphate + NADH => Glycerol 3-phosphate + NAD; enzyme: Glycerol-3-phosphate dehydrogenase [NAD(+)], cytoplasmic (Gpd1)
2. Lauroyl-CoA + Glycerol 3-phosphate => Coenzyme A + LysoPA(12:0/0:0); enzyme: Glycerol-3-phosphate acyltransferase (Gpam), glycerol-3-phosphate acyltransferase